AGORA2 Escherichia coli O157 H7 str FRIK966: Purine catabolism
Organism: Escherichia coli O157 H7 str FRIK966
14 reactions and 15 genes.

1. 5aizc decarboxylase (5AIZCDC), EC 4.1.1.21
   5-amino-1-(5-phospho-D-ribosyl)imidazole-4-carboxylate + proton -> 5-amino-1-(5-phospho-D-ribosyl)imidazole + Carbon dioxide  (cytosol)
   Genes: (MBRIEC_RS0118085 and MBRIEC_RS0118090) or MBRIEC_RS0118085 or MBRIEC_RS0118090

2. Adenosine Deaminase (ADA), EC 3.5.4.4
   Adenosine + Water + proton -> Inosine + Ammonium  (cytosol)
   Genes: MBRIEC_RS0121275

3. Purine-Nucleoside Phosphorylase (Inosine) (PUNP5), EC 2.4.2.1, 2.4.2.15
   Inosine + hydrogenphosphate <-> Hypoxanthine + alpha-D-Ribose 1-phosphate  (cytosol)
   Genes: MBRIEC_RS0104945

4. Purine-Nucleoside Phosphorylase (Deoxyinosine) (PUNP6), EC 2.4.2.1, 2.4.2.4
   Deoxyinosine + hydrogenphosphate <-> 2-Deoxy-D-ribose 1-phosphate + Hypoxanthine  (cytosol)
   Genes: MBRIEC_RS0104945

5. Purine-Nucleoside Phosphorylase (Deoxyadenosine) (PUNP2), EC 2.4.2.1
   2-deoxyadenosine + hydrogenphosphate <-> 2-Deoxy-D-ribose 1-phosphate + Adenine  (cytosol)
   Genes: MBRIEC_RS0104945

6. Purine-Nucleoside Phosphorylase (Deoxyguanosine) (PUNP4), EC 2.4.2.1, 2.4.2.4
   Deoxyguanosine + hydrogenphosphate <-> 2-Deoxy-D-ribose 1-phosphate + Guanine  (cytosol)
   Genes: MBRIEC_RS0104945

7. Guanine Deaminase (GUAD), EC 3.5.4.3
   Guanine + Water + proton -> Ammonium + Xanthine  (cytosol)
   Genes: MBRIEC_RS0112070

8. Xanthine phosphoribosyltransferase, reversible (XPPTr), EC 2.4.2.22, 2.4.2.8
   Diphosphate + Xanthosine 5-phosphate <-> 5-Phospho-alpha-D-ribose 1-diphosphate + Xanthine  (cytosol)
   Genes: MBRIEC_RS0105655 or MBRIEC_RS0108720

9. Xanthine:NAD+ Oxidoreductase (r0502), EC 1.17.1.4
   Water + Nicotinamide adenine dinucleotide + Xanthine -> proton + Nicotinamide adenine dinucleotide - reduced + Urate  (cytosol)
   Genes: MBRIEC_RS0109115 or (MBRIEC_RS0112155 and MBRIEC_RS0112150 and MBRIEC_RS0112145)

10. Purine-Nucleoside Phosphorylase (Guanosine) (PUNP3), EC 2.4.2.1, 2.4.2.15
   Guanosine + hydrogenphosphate <-> Guanine + alpha-D-Ribose 1-phosphate  (cytosol)
   Genes: MBRIEC_RS0104945

11. adenosine hydrolase (ADNUC), EC 3.2.2.8
   Adenosine + Water -> Adenine + D-ribose  (cytosol)
   Genes: MBRIEC_RS0125145 or MBRIEC_RS0105190

12. 5-Nucleotidase (IMP) (NTD11), EC 3.1.3.5, 3.1.3.99
   Water + IMP -> Inosine + hydrogenphosphate  (cytosol)
   Genes: MBRIEC_RS0110955

13. ureidoglycolate dehydrogenase (URDGLYCD), EC 1.1.1.154
   Nicotinamide adenine dinucleotide + (-)-Ureidoglycolate -> proton + Nicotinamide adenine dinucleotide - reduced + Oxalureate  (cytosol)
   Genes: MBRIEC_RS0118060

14. (S)-urdglyc[c]:nad[c]P+ oxidoreductase (URDGLYCR), EC 1.1.1.154
   Nicotinamide adenine dinucleotide phosphate + (-)-Ureidoglycolate <-> proton + Nicotinamide adenine dinucleotide phosphate - reduced + Oxalureate  (cytosol)
   Genes: MBRIEC_RS0118060